One subsystem of Path2Models BMID000000141034, a genome-scale metabolic model of Desulfitobacterium hafniense (strain DCB-2 / DSM 10664): 1 reaction and 2 genes.
The model assigns no subsystems; reactions are grouped by the KEGG pathway of their KEGG reaction, so a group may be only a fragment of its pathway. Arrows are two-way because the pipeline did not curate directions.

reaction | equation | compartment | EC | gene rule | PMID
dTDPglucose 4,6-hydro-lyase | H2O + dTDP-4-dehydro-6-deoxy-alpha-D-glucose <-> dTDP-alpha-D-glucose | intracellular | 4.2.1.46 | Dhaf_4468 or MetaCyc_GCV8_4553_MONOMER | -

Genes: Dhaf_4468, MetaCyc_GCV8_4553_MONOMER

Subsystem: Biosynthesis of vancomycin group antibiotics